Fatty acid synthesis in an organism or community that the file does not name
Subsystem of MegaModel for ASV00136;seqs=217325;samples=295 from 1 members (ModelSEED/MicrobiomeNotebooks), a genome-scale metabolic model of an organism or community that the file does not name. It holds 70 reactions and 11 genes.
The model file names no subsystems; reactions are grouped by the subsystem or pathway that their identifiers have in BiGG, VMH, KEGG or MetaCyc, so a group may be only a fragment of its pathway.

1. 10-methyl-undecanoyl-ACPmalonyl-[acyl-carrier-protein] C-acyltransferase (decarboxylating), EC 2.3.1.41
   10-methyl-undecanoyl-ACP + H+ + Malonyl-[acyl-carrier protein] => 12-methyl-3-oxo-tridecanoyl-ACP + acyl carrier protein + CO2  (cytosol)
   Genes: (RBATCC27255_RS07710 or RBATCC27255_RS07410 or RBATCC27255_RS03975) and unknown gene
   MetaNetX MNXR47572

2. 12-methyl-3-oxo-tridecanoyl-ACPNADP+ oxidoreductase, EC 1.1.1.100
   12-methyl-3-oxo-tridecanoyl-ACP + H+ + NADPH <=> 12-methyl-3-hydroxy-tridecanoyl-ACP + NADP+  (cytosol)
   Genes: RBATCC27255_RS09690 or RBATCC27255_RS05085 or RBATCC27255_RS01415 or RBATCC27255_RS07415 or RBATCC27255_RS03970
   MetaNetX MNXR27700

3. 12-methyl-tridecanoyl-ACPmalonyl-[acyl-carrier-protein] C-acyltransferase (decarboxylating), EC 2.3.1.41
   12-methyl-tridecanoyl-ACP + H+ + Malonyl-[acyl-carrier protein] => 14-methyl-3-oxo-pentadecanoyl-ACP + acyl carrier protein + CO2  (cytosol)
   Genes: unknown gene and (RBATCC27255_RS03975 or RBATCC27255_RS07710 or RBATCC27255_RS07410)
   MetaNetX MNXR47573

4. 14-methyl-3-oxo-pentadecanoyl-ACPNADP+ oxidoreductase, EC 1.1.1.100
   14-methyl-3-oxo-pentadecanoyl-ACP + H+ + NADPH <=> 14-methyl-3-hydroxy-pentadecanoyl-ACP + NADP+  (cytosol)
   Genes: RBATCC27255_RS05085 or RBATCC27255_RS01415 or RBATCC27255_RS09690 or RBATCC27255_RS03970 or RBATCC27255_RS07415
   MetaNetX MNXR27704

5. 2-methylpropionyl-ACPmalonyl-[acyl-carrier-protein] C-acyltransferase (decarboxylating), EC 2.3.1.41
   2-methylpropionyl-ACP,isobutyryl-ACP + H+ + Malonyl-[acyl-carrier protein] => 4-methyl-3-oxo-pentanoyl-ACP + acyl carrier protein + CO2  (cytosol)
   Genes: (RBATCC27255_RS03975 or RBATCC27255_RS07410 or RBATCC27255_RS07710) and unknown gene
   MetaNetX MNXR47568

6. 4-methyl-3-oxo-pentanoyl-ACPNADP+ oxidoreductase, EC 1.1.1.100
   4-methyl-3-oxo-pentanoyl-ACP + H+ + NADPH <=> 4-methyl-3-hydroxy-pentanoyl-ACP + NADP+  (cytosol)
   Genes: RBATCC27255_RS07415 or RBATCC27255_RS03970 or RBATCC27255_RS01415 or RBATCC27255_RS05085 or RBATCC27255_RS09690
   MetaNetX MNXR27684

7. 3-methylbutanoyl-ACPmalonyl-[acyl-carrier-protein] C-acyltransferase (decarboxylating), EC 2.3.1.41
   3-methylbutanoyl-ACP,isovaleryl-ACP + H+ + Malonyl-[acyl-carrier protein] => 5-methyl-3-oxo-hexanoyl-ACP + acyl carrier protein + CO2  (cytosol)
   Genes: unknown gene and (RBATCC27255_RS07410 or RBATCC27255_RS07710 or RBATCC27255_RS03975)
   MetaNetX MNXR47561

8. 5-methyl-3-oxo-hexanoyl-ACPNADP+ oxidoreductase, EC 1.1.1.100
   5-methyl-3-oxo-hexanoyl-ACP + H+ + NADPH <=> 5-methyl-3-hydroxy-hexanoyl-ACP + NADP+  (cytosol)
   Genes: RBATCC27255_RS07415 or RBATCC27255_RS03970 or RBATCC27255_RS05085 or RBATCC27255_RS01415 or RBATCC27255_RS09690
   MetaNetX MNXR27659

9. 5-methyl-3-hydroxy-hexanoyl-ACP hydro-lyase, EC 4.2.1.59
   5-methyl-3-hydroxy-hexanoyl-ACP => 5-methyl-trans-hex-2-enoyl-ACP + H2O  (cytosol)
   MetaNetX MNXR27660

10. 5-methyl-trans-hex-2-enoyl-ACPNAD+ oxidoreductase (A-specific), EC 1.3.1.9
   5-methyl-trans-hex-2-enoyl-ACP + H+ + NADH => 5-methyl-hexanoyl-ACP + NAD+  (cytosol)
   MetaNetX MNXR27713

11. 5-methyl-hexanoyl-ACPmalonyl-[acyl-carrier-protein] C-acyltransferase (decarboxylating), EC 2.3.1.41
   5-methyl-hexanoyl-ACP + H+ + Malonyl-[acyl-carrier protein] => 7-methyl-3-oxo-octanoyl-ACP + acyl carrier protein + CO2  (cytosol)
   Genes: unknown gene and (RBATCC27255_RS03975 or RBATCC27255_RS07710 or RBATCC27255_RS07410)
   MetaNetX MNXR47562

12. 7-methyl-3-oxo-octanoyl-ACPNADP+ oxidoreductase, EC 1.1.1.100
   7-methyl-3-oxo-octanoyl-ACP + H+ + NADPH <=> 7-methyl-3-hydroxy-octanoyl-ACP + NADP+  (cytosol)
   Genes: RBATCC27255_RS05085 or RBATCC27255_RS01415 or RBATCC27255_RS09690 or RBATCC27255_RS03970 or RBATCC27255_RS07415
   MetaNetX MNXR27663

13. 7-methyl-3-hydroxy-octanoyl-ACP hydro-lyase, EC 4.2.1.59
   7-methyl-3-hydroxy-octanoyl-ACP => 7-methyl-trans-oct-2-enoyl-ACP + H2O  (cytosol)
   MetaNetX MNXR27664

14. 7-methyl-trans-oct-2-enoyl-ACPNAD+ oxidoreductase (A-specific), EC 1.3.1.9
   7-methyl-trans-oct-2-enoyl-ACP + H+ + NADH => 7-methyl-octanoyl-ACP + NAD+  (cytosol)
   MetaNetX MNXR27714

15. 7-methyl-octanoyl-ACPmalonyl-[acyl-carrier-protein] C-acyltransferase (decarboxylating), EC 2.3.1.41
   7-methyl-octanoyl-ACP + H+ + Malonyl-[acyl-carrier protein] => 9-methyl-3-oxo-decanoyl-ACP + acyl carrier protein + CO2  (cytosol)
   Genes: (RBATCC27255_RS07410 or RBATCC27255_RS07710 or RBATCC27255_RS03975) and unknown gene
   MetaNetX MNXR47563

16. 9-methyl-3-oxo-decanoyl-ACPNADP+ oxidoreductase, EC 1.1.1.100
   9-methyl-3-oxo-decanoyl-ACP + H+ + NADPH <=> 9-methyl-3-hydroxy-decanoyl-ACP + NADP+  (cytosol)
   Genes: RBATCC27255_RS05085 or RBATCC27255_RS01415 or RBATCC27255_RS09690 or RBATCC27255_RS07415 or RBATCC27255_RS03970
   MetaNetX MNXR27667

17. 9-methyl-3-hydroxy-decanoyl-ACP hydro-lyase, EC 4.2.1.59
   9-methyl-3-hydroxy-decanoyl-ACP => 9-methyl-trans-dec-2-enoyl-ACP + H2O  (cytosol)
   MetaNetX MNXR27668

18. 9-methyl-trans-dec-2-enoyl-ACPNAD+ oxidoreductase (A-specific), EC 1.3.1.9
   9-methyl-trans-dec-2-enoyl-ACP + H+ + NADH => 9-methyl-decanoyl-ACP + NAD+  (cytosol)
   MetaNetX MNXR27715

19. 9-methyl-decanoyl-ACPmalonyl-[acyl-carrier-protein] C-acyltransferase (decarboxylating), EC 2.3.1.41
   9-methyl-decanoyl-ACP + H+ + Malonyl-[acyl-carrier protein] => 11-methyl-3-oxo-dodecanoyl-ACP + acyl carrier protein + CO2  (cytosol)
   Genes: unknown gene and (RBATCC27255_RS03975 or RBATCC27255_RS07410 or RBATCC27255_RS07710)
   MetaNetX MNXR47564

20. 11-methyl-3-oxo-dodecanoyl-ACPNADP+ oxidoreductase, EC 1.1.1.100
   11-methyl-3-oxo-dodecanoyl-ACP + H+ + NADPH <=> 11-methyl-3-hydroxy-dodecanoyl-ACP + NADP+  (cytosol)
   Genes: RBATCC27255_RS03970 or RBATCC27255_RS07415 or RBATCC27255_RS09690 or RBATCC27255_RS01415 or RBATCC27255_RS05085
   MetaNetX MNXR27671

21. 11-methyl-3-hydroxy-dodecanoyl-ACP hydro-lyase, EC 4.2.1.59
   11-methyl-3-hydroxy-dodecanoyl-ACP => 11-methyl-trans-dodec-2-enoyl-ACP + H2O  (cytosol)
   MetaNetX MNXR27672

22. 11-methyl-trans-dodec-2-enoyl-ACPNAD+ oxidoreductase (A-specific), EC 1.3.1.9
   11-methyl-trans-dodec-2-enoyl-ACP + H+ + NADH => 11-methyl-dodecanoyl-ACP + NAD+  (cytosol)
   MetaNetX MNXR27716

23. 11-methyl-dodecanoyl-ACPmalonyl-[acyl-carrier-protein] C-acyltransferase (decarboxylating), EC 2.3.1.41
   11-methyl-dodecanoyl-ACP + H+ + Malonyl-[acyl-carrier protein] => 13-methyl-3-oxo-tetra-decanoyl-ACP + acyl carrier protein + CO2  (cytosol)
   Genes: unknown gene and (RBATCC27255_RS07710 or RBATCC27255_RS07410 or RBATCC27255_RS03975)
   MetaNetX MNXR47565

24. 13-methyl-3-oxo-tetra-decanoyl-ACPNADP+ oxidoreductase, EC 1.1.1.100
   13-methyl-3-oxo-tetra-decanoyl-ACP + H+ + NADPH <=> 13-methyl-3-hydroxy-tetra-decanoyl-ACP + NADP+  (cytosol)
   Genes: RBATCC27255_RS03970 or RBATCC27255_RS07415 or RBATCC27255_RS09690 or RBATCC27255_RS01415 or RBATCC27255_RS05085
   MetaNetX MNXR27675

25. 13-methyl-3-hydroxy-tetra-decanoyl-ACP hydro-lyase, EC 4.2.1.59
   13-methyl-3-hydroxy-tetra-decanoyl-ACP => 13-methyl-trans-tetra-dec-2-enoyl-ACP + H2O  (cytosol)
   MetaNetX MNXR27676

26. 13-methyl-trans-tetra-dec-2-enoyl-ACPNAD+ oxidoreductase (A-specific), EC 1.3.1.9
   13-methyl-trans-tetra-dec-2-enoyl-ACP + H+ + NADH => 13-methyl-tetra-decanoyl-ACP + NAD+  (cytosol)
   MetaNetX MNXR27717

27. 13-methyl-tetra-decanoyl-ACPmalonyl-[acyl-carrier-protein] C-acyltransferase (decarboxylating), EC 2.3.1.41
   13-methyl-tetra-decanoyl-ACP + H+ + Malonyl-[acyl-carrier protein] => 15-methyl-3-oxo-hexa-decanoyl-ACP + acyl carrier protein + CO2  (cytosol)
   Genes: unknown gene and (RBATCC27255_RS03975 or RBATCC27255_RS07410 or RBATCC27255_RS07710)
   MetaNetX MNXR47566

28. 15-methyl-3-oxo-hexa-decanoyl-ACPNADP+ oxidoreductase, EC 1.1.1.100
   15-methyl-3-oxo-hexa-decanoyl-ACP + H+ + NADPH <=> 15-methyl-3-hydroxy-hexa-decanoyl-ACP + NADP+  (cytosol)
   Genes: RBATCC27255_RS09690 or RBATCC27255_RS05085 or RBATCC27255_RS01415 or RBATCC27255_RS03970 or RBATCC27255_RS07415
   MetaNetX MNXR27679

29. 15-methyl-3-hydroxy-hexa-decanoyl-ACP hydro-lyase, EC 4.2.1.59
   15-methyl-3-hydroxy-hexa-decanoyl-ACP => 15-methyl-trans-hexa-dec-2-enoyl-ACP + H2O  (cytosol)
   MetaNetX MNXR27680

30. 15-methyl-trans-hexa-dec-2-enoyl-ACPNAD+ oxidoreductase (A-specific), EC 1.3.1.9
   15-methyl-trans-hexa-dec-2-enoyl-ACP + H+ + NADH => 15-methyl-hexa-decanoyl-ACP + NAD+  (cytosol)
   MetaNetX MNXR27718

31. 4-methyl-3-oxo-hexanoyl-ACPmalonyl-[acyl-carrier-protein] C-acyltransferase (decarboxylating), EC 2.3.1.41
   2-methylbutanoyl-ACP,2-methylbutyryl-ACP + H+ + Malonyl-[acyl-carrier protein] => 4-methyl-3-oxo-hexanoyl-ACP + acyl carrier protein + CO2  (cytosol)
   Genes: (RBATCC27255_RS03975 or RBATCC27255_RS07410 or RBATCC27255_RS07710) and unknown gene
   MetaNetX MNXR47554

32. 4-methyl-3-oxo-hexanoyl-ACPNADP+ oxidoreductase, EC 1.1.1.100
   4-methyl-3-oxo-hexanoyl-ACP + H+ + NADPH <=> 4-methyl-3-hydroxy-hexanoyl-ACP + NADP+  (cytosol)
   Genes: RBATCC27255_RS07415 or RBATCC27255_RS03970 or RBATCC27255_RS09690 or RBATCC27255_RS05085 or RBATCC27255_RS01415
   MetaNetX MNXR27634

33. 4-methyl-3-hydroxy-hexanoyl-ACP hydro-lyase, EC 4.2.1.59
   4-methyl-3-hydroxy-hexanoyl-ACP => 4-methyl-trans-hex-2-enoyl-ACP + H2O  (cytosol)
   MetaNetX MNXR27635

34. 4-methyl-trans-hex-2-enoyl-ACPNAD+ oxidoreductase (A-specific), EC 1.3.1.9
   4-methyl-trans-hex-2-enoyl-ACP + H+ + NADH => 4-methyl-hexanoyl-ACP + NAD+  (cytosol)
   MetaNetX MNXR27707

35. 4-methyl-hexanoyl-ACPmalonyl-[acyl-carrier-protein] C-acyltransferase (decarboxylating), EC 2.3.1.41
   4-methyl-hexanoyl-ACP + H+ + Malonyl-[acyl-carrier protein] => 6-methyl-3-oxo-octanoyl-ACP + acyl carrier protein + CO2  (cytosol)
   Genes: unknown gene and (RBATCC27255_RS03975 or RBATCC27255_RS07410 or RBATCC27255_RS07710)
   MetaNetX MNXR47555

36. 6-methyl-3-oxo-octanoyl-ACPNADP+ oxidoreductase, EC 1.1.1.100
   6-methyl-3-oxo-octanoyl-ACP + H+ + NADPH <=> 6-methyl-3-hydroxy-octanoyl-ACP + NADP+  (cytosol)
   Genes: RBATCC27255_RS03970 or RBATCC27255_RS07415 or RBATCC27255_RS09690 or RBATCC27255_RS05085 or RBATCC27255_RS01415
   MetaNetX MNXR27638

37. 6-methyl-3-hydroxy-octanoyl-ACP hydro-lyase, EC 4.2.1.59
   6-methyl-3-hydroxy-octanoyl-ACP => 6-methyl-trans-oct-2-enoyl-ACP + H2O  (cytosol)
   MetaNetX MNXR27639

38. 6-methyl-trans-oct-2-enoyl-ACPNAD+ oxidoreductase (A-specific), EC 1.3.1.9
   6-methyl-trans-oct-2-enoyl-ACP + H+ + NADH => 6-methyl-octanoyl-ACP + NAD+  (cytosol)
   MetaNetX MNXR27708

39. 6-methyl-octanoyl-ACPmalonyl-[acyl-carrier-protein] C-acyltransferase (decarboxylating), EC 2.3.1.41
   6-methyl-octanoyl-ACP + H+ + Malonyl-[acyl-carrier protein] => 8-methyl-3-oxo-decanoyl-ACP + acyl carrier protein + CO2  (cytosol)
   Genes: unknown gene and (RBATCC27255_RS03975 or RBATCC27255_RS07410 or RBATCC27255_RS07710)
   MetaNetX MNXR47556

40. 8-methyl-3-oxo-decanoyl-ACPNADP+ oxidoreductase, EC 1.1.1.100
   8-methyl-3-oxo-decanoyl-ACP + H+ + NADPH <=> 8-methyl-3-hydroxy-decanoyl-ACP + NADP+  (cytosol)
   Genes: RBATCC27255_RS01415 or RBATCC27255_RS05085 or RBATCC27255_RS09690 or RBATCC27255_RS07415 or RBATCC27255_RS03970
   MetaNetX MNXR27642

41. 8-methyl-3-hydroxy-decanoyl-ACP hydro-lyase, EC 4.2.1.59
   8-methyl-3-hydroxy-decanoyl-ACP => 8-methyl-trans-dec-2-enoyl-ACP + H2O  (cytosol)
   MetaNetX MNXR27643

42. 8-methyl-trans-dec-2-enoyl-ACPNAD+ oxidoreductase (A-specific), EC 1.3.1.9
   8-methyl-trans-dec-2-enoyl-ACP + H+ + NADH => 8-methyl-decanoyl-ACP + NAD+  (cytosol)
   MetaNetX MNXR27709

43. 8-methyl-decanoyl-ACPmalonyl-[acyl-carrier-protein] C-acyltransferase (decarboxylating), EC 2.3.1.41
   8-methyl-decanoyl-ACP + H+ + Malonyl-[acyl-carrier protein] => 10-methyl-3-oxo-dodecanoyl-ACP + acyl carrier protein + CO2  (cytosol)
   Genes: unknown gene and (RBATCC27255_RS03975 or RBATCC27255_RS07410 or RBATCC27255_RS07710)
   MetaNetX MNXR47557

44. 10-methyl-3-oxo-dodecanoyl-ACPNADP+ oxidoreductase, EC 1.1.1.100
   10-methyl-3-oxo-dodecanoyl-ACP + H+ + NADPH <=> 10-methyl-3-hydroxy-dodecanoyl-ACP + NADP+  (cytosol)
   Genes: RBATCC27255_RS09690 or RBATCC27255_RS01415 or RBATCC27255_RS05085 or RBATCC27255_RS03970 or RBATCC27255_RS07415
   MetaNetX MNXR27646

45. 10-methyl-3-hydroxy-dodecanoyl-ACP hydro-lyase, EC 4.2.1.59
   10-methyl-3-hydroxy-dodecanoyl-ACP => 10-methyl-trans-dodec-2-enoyl-ACP + H2O  (cytosol)
   MetaNetX MNXR27647

46. 10-methyl-trans-dodec-2-enoyl-ACPNAD+ oxidoreductase (A-specific), EC 1.3.1.9
   10-methyl-trans-dodec-2-enoyl-ACP + H+ + NADH => 10-methyl-dodecanoyl-ACP + NAD+  (cytosol)
   MetaNetX MNXR27710

47. 10-methyl-dodecanoyl-ACPmalonyl-[acyl-carrier-protein] C-acyltransferase (decarboxylating), EC 2.3.1.41
   10-methyl-dodecanoyl-ACP + H+ + Malonyl-[acyl-carrier protein] => 12-methyl-3-oxo-tetra-decanoyl-ACP + acyl carrier protein + CO2  (cytosol)
   Genes: (RBATCC27255_RS07410 or RBATCC27255_RS07710 or RBATCC27255_RS03975) and unknown gene
   MetaNetX MNXR47558

48. 12-methyl-3-oxo-tetra-decanoyl-ACPNADP+ oxidoreductase, EC 1.1.1.100
   12-methyl-3-oxo-tetra-decanoyl-ACP + H+ + NADPH <=> 12-methyl-3-hydroxy-tetra-decanoyl-ACP + NADP+  (cytosol)
   Genes: RBATCC27255_RS03970 or RBATCC27255_RS07415 or RBATCC27255_RS01415 or RBATCC27255_RS05085 or RBATCC27255_RS09690
   MetaNetX MNXR27650

49. 12-methyl-3-hydroxy-tetra-decanoyl-ACP hydro-lyase, EC 4.2.1.59
   12-methyl-3-hydroxy-tetra-decanoyl-ACP => 12-methyl-trans-tetra-dec-2-enoyl-ACP + H2O  (cytosol)
   MetaNetX MNXR27651

50. 12-methyl-trans-tetra-dec-2-enoyl-ACPNAD+ oxidoreductase (A-specific), EC 1.3.1.9
   12-methyl-trans-tetra-dec-2-enoyl-ACP + H+ + NADH => 12-methyl-tetra-decanoyl-ACP + NAD+  (cytosol)
   MetaNetX MNXR27711

51. 12-methyl-tetra-decanoyl-ACPmalonyl-[acyl-carrier-protein] C-acyltransferase (decarboxylating), EC 2.3.1.41
   12-methyl-tetra-decanoyl-ACP + H+ + Malonyl-[acyl-carrier protein] => 14-methyl-3-oxo-hexa-decanoyl-ACP + acyl carrier protein + CO2  (cytosol)
   Genes: (RBATCC27255_RS07710 or RBATCC27255_RS07410 or RBATCC27255_RS03975) and unknown gene
   MetaNetX MNXR47559

52. 14-methyl-3-oxo-hexa-decanoyl-ACPNADP+ oxidoreductase, EC 1.1.1.100
   14-methyl-3-oxo-hexa-decanoyl-ACP + H+ + NADPH <=> 14-methyl-3-hydroxy-hexa-decanoyl-ACP + NADP+  (cytosol)
   Genes: RBATCC27255_RS03970 or RBATCC27255_RS07415 or RBATCC27255_RS09690 or RBATCC27255_RS01415 or RBATCC27255_RS05085
   MetaNetX MNXR27654

53. 14-methyl-3-hydroxy-hexa-decanoyl-ACP hydro-lyase, EC 4.2.1.59
   14-methyl-3-hydroxy-hexa-decanoyl-ACP => 14-methyl-trans-hexa-dec-2-enoyl-ACP + H2O  (cytosol)
   MetaNetX MNXR27655

54. 14-methyl-trans-hexa-dec-2-enoyl-ACPNAD+ oxidoreductase (A-specific), EC 1.3.1.9
   14-methyl-trans-hexa-dec-2-enoyl-ACP + H+ + NADH => 14-methyl-hexa-decanoyl-ACP + NAD+  (cytosol)
   MetaNetX MNXR27712

55. 4-methyl-pentanoyl-ACPmalonyl-[acyl-carrier-protein] C-acyltransferase (decarboxylating), EC 2.3.1.41
   4-methyl-pentanoyl-ACP + H+ + Malonyl-[acyl-carrier protein] => 6-methyl-3-oxo-heptanoyl-ACP + acyl carrier protein + CO2  (cytosol)
   Genes: unknown gene and (RBATCC27255_RS07710 or RBATCC27255_RS07410 or RBATCC27255_RS03975)
   MetaNetX MNXR47569

56. 6-methyl-3-oxo-heptanoyl-ACPNADP+ oxidoreductase, EC 1.1.1.100
   6-methyl-3-oxo-heptanoyl-ACP + H+ + NADPH <=> 6-methyl-3-hydroxy-heptanoyl-ACP + NADP+  (cytosol)
   Genes: RBATCC27255_RS03970 or RBATCC27255_RS07415 or RBATCC27255_RS01415 or RBATCC27255_RS05085 or RBATCC27255_RS09690
   MetaNetX MNXR27688

57. 6-methyl-heptanoyl-ACPmalonyl-[acyl-carrier-protein] C-acyltransferase (decarboxylating), EC 2.3.1.41
   6-methyl-heptanoyl-ACP + H+ + Malonyl-[acyl-carrier protein] => 8-methyl-3-oxo-nonanoyl-ACP + acyl carrier protein + CO2  (cytosol)
   Genes: unknown gene and (RBATCC27255_RS03975 or RBATCC27255_RS07410 or RBATCC27255_RS07710)
   MetaNetX MNXR47570

58. 8-methyl-3-oxo-nonanoyl-ACPNADP+ oxidoreductase, EC 1.1.1.100
   8-methyl-3-oxo-nonanoyl-ACP + H+ + NADPH <=> 8-methyl-3-hydroxy-nonanoyl-ACP + NADP+  (cytosol)
   Genes: RBATCC27255_RS03970 or RBATCC27255_RS07415 or RBATCC27255_RS09690 or RBATCC27255_RS01415 or RBATCC27255_RS05085
   MetaNetX MNXR27692

59. 8-methyl-nonanoyl-ACPmalonyl-[acyl-carrier-protein] C-acyltransferase (decarboxylating), EC 2.3.1.41
   8-methyl-nonanoyl-ACP + H+ + Malonyl-[acyl-carrier protein] => 10-methyl-3-oxo-undecanoyl-ACP + acyl carrier protein + CO2  (cytosol)
   Genes: unknown gene and (RBATCC27255_RS07410 or RBATCC27255_RS07710 or RBATCC27255_RS03975)
   MetaNetX MNXR47571

60. 10-methyl-3-oxo-undecanoyl-ACPNADP+ oxidoreductase, EC 1.1.1.100
   10-methyl-3-oxo-undecanoyl-ACP + H+ + NADPH <=> 10-methyl-3-hydroxy-undecanoyl-ACP + NADP+  (cytosol)
   Genes: RBATCC27255_RS07415 or RBATCC27255_RS03970 or RBATCC27255_RS09690 or RBATCC27255_RS05085 or RBATCC27255_RS01415
   MetaNetX MNXR27696

61. Fatty-Acid- Coenzyme A Ligase (Tetradecanoate), EC 6.2.1.3
   tetradecanoate (n-C14:0) + ATP + CoA => AMP + Diphosphate + Tetradecanoyl-CoA (n-C14:0CoA)  (cytosol)
   Genes: RBATCC27255_RS07325 or RBATCC27255_RS07715 or RBATCC27255_RS05030

62. C160 Fatty Acid Activation, EC 6.2.1.3
   Hexadecanoate (n-C16:0) + ATP + CoA => AMP + Palmitoyl-CoA (n-C16:0CoA) + Diphosphate  (cytosol)
   Genes: RBATCC27255_RS07715 or RBATCC27255_RS07325 or RBATCC27255_RS05030

63. C180 Fatty Acid Activation, EC 6.2.1.3
   octadecanoate (n-C18:0) + ATP + CoA => AMP + Diphosphate + Stearoyl-CoA (n-C18:0CoA)  (cytosol)
   Genes: RBATCC27255_RS07325 or RBATCC27255_RS07715 or RBATCC27255_RS05030

64. C181 Fatty Acid Activation, EC 6.2.1.3
   octadecenoate (n-C18:1) + ATP + CoA => Octadecenoyl-CoA (n-C18:1CoA) + AMP + Diphosphate  (cytosol)
   Genes: RBATCC27255_RS07325 or RBATCC27255_RS07715 or RBATCC27255_RS05030

65. fatty-acid--CoA ligase (ANTEISO15), EC 6.2.1.3
   Fatty acid (Anteiso-C15:0) + ATP + CoA <=> fa4coa,Anteiso-C15:0 CoA Anteisopentadecanoyl-CoA + AMP + Diphosphate  (cytosol)
   Genes: RBATCC27255_RS05030 or RBATCC27255_RS07325 or RBATCC27255_RS07715
   MetaNetX MNXR27602

66. fatty-acid--CoA ligase (ANTEISO17), EC 6.2.1.3
   Fatty acid (Anteiso-C17:0) + ATP + CoA <=> fa12coa,Anteiso-C17:0 CoA Anteisoheptadecanoyl-CoA + AMP + Diphosphate  (cytosol)
   Genes: RBATCC27255_RS07715 or RBATCC27255_RS07325 or RBATCC27255_RS05030
   MetaNetX MNXR27605

67. fatty-acid--CoA ligase (ISO14), EC 6.2.1.3
   Fatty acid (Iso-C14:0) + ATP + CoA <=> AMP + fa1coa,Iso-C14:0 CoA Isotetradecanoyl-CoA + Diphosphate  (cytosol)
   Genes: RBATCC27255_RS05030 or RBATCC27255_RS07325 or RBATCC27255_RS07715
   MetaNetX MNXR27601

68. fatty-acid--CoA ligase (ISO15), EC 6.2.1.3
   Fatty acid (Iso-C15:0) + ATP + CoA <=> AMP + fa3coa,Iso-C15:0 CoA Isopentadecanoyl-CoA + Diphosphate  (cytosol)
   Genes: RBATCC27255_RS05030 or RBATCC27255_RS07325 or RBATCC27255_RS07715
   MetaNetX MNXR27603

69. fatty-acid--CoA ligase (ISO16), EC 6.2.1.3
   Fatty acid (iso-C16:0) + ATP + CoA <=> AMP + fa6coa,Iso-C16:0 CoA Isohexadecanoyl-CoA + Diphosphate  (cytosol)
   Genes: RBATCC27255_RS05030 or RBATCC27255_RS07715 or RBATCC27255_RS07325
   MetaNetX MNXR27604

70. fatty-acid--CoA ligase (ISO17), EC 6.2.1.3
   Fatty acid (Iso-C17:0) + ATP + CoA <=> AMP + fa11coa, Iso-C17:0 CoA Isoheptadecanoyl-CoA + Diphosphate  (cytosol)
   Genes: RBATCC27255_RS07325 or RBATCC27255_RS07715 or RBATCC27255_RS05030
   MetaNetX MNXR27606